A KEGG organism pathway
Organism: Alteromonas sp. BL110 (Prokaryotes > Bacteria > other Gammaproteobacteria > Alteromonas)
Derived from the reference map by orthology, which does not show that the pathway is active here.
Only part of this genome's gene assignments is listed here.

[Genes]
ligA (D1814_17940): DNA ligase (NAD+) [K01972; EC 6.5.1.2]
uvrB (D1814_02000): excinuclease ABC subunit B [K03702]

The pathway described above: Nucleotide excision repair - Alteromonas sp. BL110
KEGG pathway alta03420
Class: Genetic Information Processing > Replication and repair
